Cardiolipin Biosynthesis CL(18:1(11Z)/18:3(6Z,9Z,12Z)/18:3(9Z,12Z,15Z)/20:3(5Z,8Z,11Z)) (SMP0085142, PW086160)

Organism: Caenorhabditis elegans
Category: Metabolic

Description:
Cardiolipin (CL) is an important component of the inner mitochondrial membrane where it constitutes about 20% of the total lipid composition. It is essential for the optimal function of numerous enzymes that are involved in mitochondrial energy metabolism (Wikipedia). Cardiolipin biosynthesis occurs mainly in the mitochondria, but there also exists an alternative synthesis route for CDP-diacylglycerol that takes place in the endoplasmic reticulum. This second route may supplement this pathway. All membrane-localized enzymes are coloured dark green in the image. First, dihydroxyacetone phosphate (or glycerone phosphate) from glycolysis is used by the cytosolic enzyme glycerol-3-phosphate dehydrogenase [NAD(+)] to synthesize sn-glycerol 3-phosphate. Second, the mitochondrial outer membrane enzyme glycerol-3-phosphate acyltransferase esterifies an acyl-group to the sn-1 position of sn-glycerol 3-phosphate to form 1-acyl-sn-glycerol 3-phosphate (lysophosphatidic acid or LPA). Third, the enzyme 1-acyl-sn-glycerol-3-phosphate acyltransferase converts LPA into phosphatidic acid (PA or 1,2-diacyl-sn-glycerol 3-phosphate) by esterifying an acyl-group to the sn-2 position of the glycerol backbone. PA is then transferred to the inner mitochondrial membrane to continue cardiolipin synthesis. Fourth, magnesium-dependent phosphatidate cytidylyltransferase catalyzes the conversion of PA into CDP-diacylglycerol. Fifth, CDP-diacylglycerol--glycerol-3-phosphate 3-phosphatidyltransferase synthesizes phosphatidylglycerophosphate (PGP). Sixth, phosphatidylglycerophosphatase and protein-tyrosine phosphatase dephosphorylates PGP to form phosphatidylglycerol (PG). Last, cardiolipin synthase catalyzes the synthesis of cardiolipin by transferring a phosphatidyl group from a second CDP-diacylglycerol to PG.

Proteins:
Probable glycerol-3-phosphate dehydrogenase 2 (gpdh-2, P34517); Probable cardiolipin synthase (CMP-forming) (crls-1, O01916); Uncharacterized protein (F13D11.3, Q19388); CDP-diacylglycerol--glycerol-3-phosphate 3-phosphatidyltransferase (pgs-1, Q9BL79); Phosphatidate cytidylyltransferase (cdgs-1, P53439); Putative 1-acyl-sn-glycerol-3-phosphate acyltransferase acl-1 (acl-1, Q93841); Probable glycerol-3-phosphate acyltransferase, mitochondrial (acl-6, Q22949)

Metabolites:
CDP-DG(18:1(11Z)/18:3(6Z,9Z,12Z)); CDP-DG(18:3(9Z,12Z,15Z)/20:3(5Z,8Z,11Z)); CL(18:1(11Z)/18:3(6Z,9Z,12Z)/18:3(9Z,12Z,15Z)/20:3(5Z,8Z,11Z)); Coenzyme A; Cytidine monophosphate; Cytidine triphosphate; Dihydroxyacetone phosphate; Glycerol 3-phosphate; Hydrogen Ion; LPA(18:1(11Z)/0:0); NAD; NADH; PA(18:1(11Z)/18:3(6Z,9Z,12Z)); PG(18:1(11Z)/18:3(6Z,9Z,12Z)); PGP(18:1(11Z)/18:3(6Z,9Z,12Z)); Phosphate; Pyrophosphate; Water; cis-Vaccenoyl-CoA; gamma-Linolenoyl-CoA

Reactions and transport:
1. NADH + Dihydroxyacetone phosphate + Hydrogen Ion => NAD + Glycerol 3-phosphate; catalysed by Glycerol-3-phosphate dehydrogenase [NAD(+)], cytoplasmic (gpdh-2)
2. Glycerol 3-phosphate + cis-Vaccenoyl-CoA => Coenzyme A + LPA(18:1(11Z)/0:0); catalysed by Probable glycerol-3-phosphate acyltransferase, mitochondrial (acl-6)
3. gamma-Linolenoyl-CoA + LPA(18:1(11Z)/0:0) => Coenzyme A + PA(18:1(11Z)/18:3(6Z,9Z,12Z)); catalysed by Putative 1-acyl-sn-glycerol-3-phosphate acyltransferase acl-1 (acl-1)
4. Transport: PA(18:1(11Z)/18:3(6Z,9Z,12Z)) [Mitochondrial Outer Membrane] => PA(18:1(11Z)/18:3(6Z,9Z,12Z)) [Mitochondrial Inner Membrane]
5. PA(18:1(11Z)/18:3(6Z,9Z,12Z)) + Cytidine triphosphate => Pyrophosphate + CDP-DG(18:1(11Z)/18:3(6Z,9Z,12Z)); catalysed by Phosphatidate cytidylyltransferase (cdgs-1); EC 2.7.7.41
6. CDP-DG(18:1(11Z)/18:3(6Z,9Z,12Z)) + Glycerol 3-phosphate => PGP(18:1(11Z)/18:3(6Z,9Z,12Z)) + Cytidine monophosphate; catalysed by CDP-diacylglycerol--glycerol-3-phosphate 3-phosphatidyltransferase (pgs-1); EC 2.7.8.5
7. PGP(18:1(11Z)/18:3(6Z,9Z,12Z)) + Water => PG(18:1(11Z)/18:3(6Z,9Z,12Z)) + Phosphate; catalysed by Uncharacterized protein (F13D11.3)
8. CDP-DG(18:3(9Z,12Z,15Z)/20:3(5Z,8Z,11Z)) + PG(18:1(11Z)/18:3(6Z,9Z,12Z)) => Cytidine monophosphate + CL(18:1(11Z)/18:3(6Z,9Z,12Z)/18:3(9Z,12Z,15Z)/20:3(5Z,8Z,11Z)); catalysed by Probable cardiolipin synthase (CMP-forming) (crls-1)

Linked pathways:
Glycolysis via Dihydroxyacetone phosphate